Butirosin and neomycin biosynthesis in Nostoc sp. PCC 7107
Subsystem of Path2Models BMID000000142773, a genome-scale metabolic model of Nostoc sp. PCC 7107. It holds 1 reaction and 3 genes.
The model assigns no subsystems; reactions are grouped by the KEGG pathway of their KEGG reaction, so a group may be only a fragment of its pathway. Arrows are two-way because the pipeline did not curate directions.

1. ATP:D-glucose 6-phosphotransferase, EC 2.7.1.1, 2.7.1.2
   H(+) + beta-D-glucose 6-phosphate(2-) + ADP <-> ATP + D-glucopyranose  (intracellular)
   Genes: Nos7107_0535 or Nos7107_0626 or Nos7107_1587